GEM-MIT1002_Prokka_SEED_model (C-CoMP-STC/GEM-mit1002): Glycerolipid metabolism
Organism: Alteromonas macleodii
6 reactions and 9 genes.
The model file names no subsystems; reactions are grouped by the subsystem or pathway that their identifiers have in BiGG, VMH, KEGG or MetaCyc, so a group may be only a fragment of its pathway.

- NAD + Glycerol ⇌ NADH + H+ + Glycerone in the cytosol_0. glycerol NAD plus 2 oxidoreductase (EC 1.1.1.6), encoded by MIT1002_00723.
- ATP + Glycerol → ADP + H+ + Glycerol-3-phosphate in the cytosol_0. ATP:glycerol 3-phosphotransferase (EC 2.7.1.30), encoded by MIT1002_00198.
- H+ + Glycerol-3-phosphate + Acyl-CoA → CoA + 1-Acyl-sn-glycerol 3-phosphate in the cytosol_0. acyl-CoA:sn-glycerol-3-phosphate 1-O-acyltransferase (EC 2.3.1.15), encoded by MIT1002_00740 or MIT1002_04039.
- NAD + Glycerol ⇌ NADH + H+ + D-Glyceraldehyde in the cytosol_0. Glycerol:NAD+ oxidoreductase (EC 1.1.1.-, 1.1.1.1, 1.1.1.21), encoded by MIT1002_03255 or MIT1002_02315 or MIT1002_00636.
- NADP + Glycerol ⇌ NADPH + H+ + D-Glyceraldehyde in the cytosol_0. Glycerol:NADP+ oxidoreductase (EC 1.1.1.2, 1.1.1.21, 1.1.1.372), encoded by MIT1002_01507.
- H2O + DGDG ⇌ Galactose + MGDG in the cytosol_0. Digalactosyl-diacylglycerol galactohydrolase (EC 3.2.1.22), encoded by MIT1002_00194.